Biosynthesis of nucleotide sugars - Haematobacter massiliensis
KEGG pathway hml01250
Organism: Haematobacter massiliensis (Prokaryotes > Bacteria > Alphaproteobacteria > Haematobacter)
Derived from the reference map by orthology, which does not show that the pathway is active here.
Class: Pathway map

UDP-MurNAc biosynthesis, Fru-6P => UDP-MurNAc (module M00995, complete in this genome)
Step 1: D-Fructose 6-phosphate => D-Glucosamine 6-phosphate. L-Glutamine + D-Fructose 6-phosphate <=> L-Glutamate + D-Glucosamine 6-phosphate (R00768, EC 2.6.1.16). Catalysed by glutamine---fructose-6-phosphate transaminase (isomerizing): glmS (HmaOT1_06170).
Step 2: D-Glucosamine 6-phosphate => alpha-D-Glucosamine 1-phosphate. alpha-D-Glucosamine 1-phosphate <=> D-Glucosamine 6-phosphate (R02060, EC 5.4.2.10). Catalysed by phosphoglucosamine mutase: HmaOT1_04695.
Step 3: alpha-D-Glucosamine 1-phosphate => N-Acetyl-alpha-D-glucosamine 1-phosphate. Acetyl-CoA + alpha-D-Glucosamine 1-phosphate <=> CoA + N-Acetyl-alpha-D-glucosamine 1-phosphate (R05332, EC 2.3.1.157). Catalysed by bifunctional UDP-N-acetylglucosamine pyrophosphorylase / glucosamine-1-phosphate N-acetyltransferase: glmU (HmaOT1_06175).
Step 4: N-Acetyl-alpha-D-glucosamine 1-phosphate => UDP-N-acetyl-alpha-D-glucosamine. UTP + N-Acetyl-alpha-D-glucosamine 1-phosphate <=> Diphosphate + UDP-N-acetyl-alpha-D-glucosamine (R00416, EC 2.7.7.23). Catalysed by bifunctional UDP-N-acetylglucosamine pyrophosphorylase / glucosamine-1-phosphate N-acetyltransferase: glmU.
Step 5: UDP-N-acetyl-alpha-D-glucosamine => UDP-N-acetyl-3-(1-carboxyvinyl)-D-glucosamine. Phosphoenolpyruvate + UDP-N-acetyl-alpha-D-glucosamine <=> UDP-N-acetyl-3-(1-carboxyvinyl)-D-glucosamine + Orthophosphate (R00660, EC 2.5.1.7). Catalysed by UDP-N-acetylglucosamine 1-carboxyvinyltransferase: HmaOT1_00425.
Step 6: UDP-N-acetyl-3-(1-carboxyvinyl)-D-glucosamine => UDP-N-acetylmuramate. UDP-N-acetylmuramate + NAD+ <=> UDP-N-acetyl-3-(1-carboxyvinyl)-D-glucosamine + NADH + H+ (R03191, EC 1.3.1.98). Catalysed by UDP-N-acetylmuramate dehydrogenase: murB (HmaOT1_00420), murB (HmaOT1_04315). Alternatively: UDP-N-acetylmuramate + NADP+ <=> UDP-N-acetyl-3-(1-carboxyvinyl)-D-glucosamine + NADPH + H+ (R03192, EC 1.3.1.98). Catalysed by UDP-N-acetylmuramate dehydrogenase: murB.

dTDP-L-Rha biosynthesis, Glc-1P => dTDP-L-Rha (module M00793, complete in this genome)
Step 1: D-Glucose 1-phosphate => dTDP-glucose. dTTP + D-Glucose 1-phosphate <=> Diphosphate + dTDP-glucose (R02328, EC 2.7.7.24). Catalysed by glucose-1-phosphate thymidylyltransferase: rfbA (HmaOT1_13050).
Step 2: dTDP-glucose => dTDP-4-oxo-6-deoxy-D-glucose. dTDP-glucose <=> dTDP-4-oxo-6-deoxy-D-glucose + H2O (R06513, EC 4.2.1.46). Catalysed by dTDP-glucose 4,6-dehydratase: rfbB (HmaOT1_13040).
Step 3: dTDP-4-oxo-6-deoxy-D-glucose <=> dTDP-4-dehydro-beta-L-rhamnose (R06514, EC 5.1.3.13). Catalysed by dTDP-4-dehydrorhamnose 3,5-epimerase: rfbC (HmaOT1_13035).
Step 4: dTDP-4-dehydro-beta-L-rhamnose => dTDP-L-rhamnose. dTDP-L-rhamnose + NADP+ <=> dTDP-4-dehydro-beta-L-rhamnose + NADPH + H+ (R02777, EC 1.1.1.133). Catalysed by dTDP-4-dehydrorhamnose reductase: rfbD (HmaOT1_13045).

UDP-Glc biosynthesis, Glc => UDP-Glc (module M00549, complete in this genome)
Step 1: alpha-D-Glucose => alpha-D-Glucose 6-phosphate. ATP + alpha-D-Glucose <=> ADP + alpha-D-Glucose 6-phosphate (R01786, EC 2.7.1.2). Catalysed by glucokinase: HmaOT1_13515.
Step 2: alpha-D-Glucose 6-phosphate => D-Glucose 1-phosphate. D-Glucose 1-phosphate <=> alpha-D-Glucose 6-phosphate (R00959, EC 5.4.2.2). Catalysed by phosphomannomutase / phosphoglucomutase: HmaOT1_05395.
Step 3: D-Glucose 1-phosphate => UDP-glucose. UTP + D-Glucose 1-phosphate <=> Diphosphate + UDP-glucose (R00289, EC 2.7.7.9). Catalysed by UTP--glucose-1-phosphate uridylyltransferase: galU (HmaOT1_03210).

GDP-Man biosynthesis, Fru-6P => GDP-Man (module M01000, complete in this genome)
Step 1: D-Fructose 6-phosphate <=> D-Mannose 6-phosphate. D-Mannose 6-phosphate <=> D-Fructose 6-phosphate (R00772, EC 5.3.1.8). Catalysed by mannose-1-phosphate guanylyltransferase / mannose-6-phosphate isomerase: HmaOT1_00100.
Step 2: D-Mannose 6-phosphate <=> D-Mannose 1-phosphate (R01818, EC 5.4.2.8). Catalysed by phosphomannomutase / phosphoglucomutase: HmaOT1_05395.
Step 3: D-Mannose 1-phosphate => GDP-mannose. GTP + D-Mannose 1-phosphate <=> Diphosphate + GDP-mannose (R00885, EC 2.7.7.13). Catalysed by mannose-1-phosphate guanylyltransferase / mannose-6-phosphate isomerase: HmaOT1_00100.

GDP-L-Fuc biosynthesis, GDP-Man => GDP-L-Fuc (module M01016, complete in this genome)
Step 1: GDP-mannose => GDP-4-dehydro-6-deoxy-D-mannose. GDP-mannose <=> GDP-4-dehydro-6-deoxy-D-mannose + H2O (R00888, EC 4.2.1.47). Catalysed by GDPmannose 4,6-dehydratase: gmd (HmaOT1_00295).
Step 2: GDP-4-dehydro-6-deoxy-D-mannose => GDP-L-fucose. GDP-L-fucose + NADP+ <=> GDP-4-dehydro-6-deoxy-D-mannose + NADPH + H+ (R05692, EC 1.1.1.271). Catalysed by GDP-L-fucose synthase: HmaOT1_00300.

UDP-GlcA/GalA biosynthesis, UDP-Glc => UDP-GlcA => UDP-GalA (module M00999, complete in this genome)
Step 1: UDP-glucose => UDP-glucuronate. UDP-glucose + H2O + 2 NAD+ <=> UDP-glucuronate + 2 NADH + 2 H+ (R00286, EC 1.1.1.22). Catalysed by UDPglucose 6-dehydrogenase: HmaOT1_00445.
Step 2: UDP-glucuronate <=> UDP-D-galacturonate (R01385, EC 5.1.3.6). Catalysed by UDP-glucuronate 4-epimerase: HmaOT1_00440.

CMP-KDO biosynthesis, ribulose-5P => CMP-KDO (module M00063, partly present)
Step 1: D-Ribulose 5-phosphate => D-Arabinose 5-phosphate. D-Arabinose 5-phosphate <=> D-Ribulose 5-phosphate (R01530, EC 5.3.1.13). Catalysed by arabinose-5-phosphate isomerase: HmaOT1_03245.
Step 2: D-Arabinose 5-phosphate => 3-Deoxy-D-manno-octulosonate 8-phosphate. 3-Deoxy-D-manno-octulosonate 8-phosphate + Orthophosphate <=> Phosphoenolpyruvate + D-Arabinose 5-phosphate + H2O (R03254, EC 2.5.1.55). Catalysed by 2-dehydro-3-deoxyphosphooctonate aldolase (KDO 8-P synthase): HmaOT1_05400.
Step 3: 3-Deoxy-D-manno-octulosonate 8-phosphate => 3-Deoxy-D-manno-octulosonate. Reaction R03350. No gene is listed for this step.
Step 4: 3-Deoxy-D-manno-octulosonate => CMP-3-deoxy-D-manno-octulosonate. CTP + 3-Deoxy-D-manno-octulosonate <=> Diphosphate + CMP-3-deoxy-D-manno-octulosonate (R03351, EC 2.7.7.38). Catalysed by 3-deoxy-manno-octulosonate cytidylyltransferase (CMP-KDO synthetase): HmaOT1_03205.

UDP-MurNAc biosynthesis, anhMurNAc => UDP-MurNAc (module M00996, partly present)
Step 1: 1,6-Anhydro-N-acetyl-beta-muramate => N-Acetylmuramic acid 6-phosphate. ATP + 1,6-Anhydro-N-acetyl-beta-muramate + H2O <=> ADP + N-Acetylmuramic acid 6-phosphate (R12755, EC 2.7.1.170). Catalysed by anhydro-N-acetylmuramic acid kinase: HmaOT1_11135.
Step 2: N-Acetylmuramic acid 6-phosphate => N-Acetylmuramate. Reaction R11785. No gene is listed for this step.
Step 3: N-Acetylmuramate => N-Acetylmuramic acid alpha-1-phosphate. N-Acetylmuramate + ATP <=> N-Acetylmuramic acid alpha-1-phosphate + ADP (R11024, EC 2.7.1.221). Catalysed by N-acetylmuramate 1-kinase: HmaOT1_12790.
Step 4: N-Acetylmuramic acid alpha-1-phosphate => UDP-N-acetylmuramate. N-Acetylmuramic acid alpha-1-phosphate + UTP <=> UDP-N-acetylmuramate + Diphosphate (R11025, EC 2.7.7.99). Catalysed by N-acetyl-alpha-D-muramate 1-phosphate uridylyltransferase: HmaOT1_12795.

Further reactions
UDP-N-acetyl-alpha-D-glucosamine => N-Acetyl-D-mannosamine. UDP-N-acetyl-alpha-D-glucosamine + H2O <=> N-Acetyl-D-mannosamine + UDP (R00414, EC 3.2.1.183). Catalysed by UDP-N-acetylglucosamine 2-epimerase (hydrolysing): neuC (HmaOT1_13645).
UDP-glucose <=> UDP-alpha-D-galactose (R00291, EC 5.1.3.2). Catalysed by UDP-glucose 4-epimerase: HmaOT1_00035, HmaOT1_16315.
alpha-D-Glucose 6-phosphate <=> D-Fructose 6-phosphate (R13199, EC 5.3.1.9). Catalysed by glucose-6-phosphate isomerase: HmaOT1_10140.
N-Acetyl-D-glucosamine => N-Acetyl-alpha-D-glucosamine 1-phosphate. N-Acetyl-D-glucosamine + ATP <=> N-Acetyl-alpha-D-glucosamine 1-phosphate + ADP (R08968, EC 2.7.1.162, 2.7.1.-). Catalysed by N-acetylmuramate 1-kinase: HmaOT1_12790.
D-Fructose => D-Fructose 6-phosphate. ATP + D-Fructose <=> ADP + D-Fructose 6-phosphate (R00760, EC 2.7.1.4). Catalysed by fructokinase: HmaOT1_18315.

Modules complete in this genome
UDP-Glc biosynthesis, Glc => UDP-Glc (M00549)
dTDP-L-Rha biosynthesis, Glc-1P => dTDP-L-Rha (M00793)
UDP-GlcNAc biosynthesis, prokaryotes, Fru-6P => UDP-GlcNAc (M00909)
UDP-MurNAc biosynthesis, Fru-6P => UDP-MurNAc (M00995)
GDP-L-Fuc biosynthesis, GDP-Man => GDP-L-Fuc (M01016)
UDP-GlcA/GalA biosynthesis, UDP-Glc => UDP-GlcA => UDP-GalA (M00999)
GDP-Man biosynthesis, Fru-6P => GDP-Man (M01000)
